Pathway: 2-Oxocarboxylic acid metabolism - Eulemur rufifrons (Bennett's brown lemur)
KEGG pathway eruf01210
Organism: Eulemur rufifrons (Bennett's brown lemur) (Eukaryotes > Animals > Mammals > Primates)
Genes are placed on KEGG's reference pathway by orthology. The organism may not use every step.
Only part of this genome's gene assignments is listed here.
Class: Pathway map

## Citrate cycle, first carbon oxidation, oxaloacetate => 2-oxoglutarate (module M00010, complete in this genome)
1) Oxaloacetate + Acetyl-CoA => Citrate. Citrate + CoA <=> Acetyl-CoA + H2O + Oxaloacetate (R00351, EC 2.3.3.1). Catalysed by citrate synthase: CS (138397549).
2) Citrate => Isocitrate. Citrate <=> cis-Aconitate + H2O (R01325, EC 4.2.1.3). Catalysed by aconitate hydratase: ACO1 (138388384), ACO2 (138396880). Then: Isocitrate <=> cis-Aconitate + H2O (R01900, EC 4.2.1.3). Catalysed by aconitate hydratase: ACO1, ACO2. Alternatively: Citrate <=> Isocitrate (R01324, EC 4.2.1.3). Catalysed by aconitate hydratase: ACO1, ACO2.
3) Isocitrate => 2-Oxoglutarate. Isocitrate + NADP+ <=> Oxalosuccinate + NADPH + H+ (R01899, EC 1.1.1.42). Catalysed by isocitrate dehydrogenase: IDH2 (138381461), IDH1 (138392220). Then: Oxalosuccinate <=> 2-Oxoglutarate + CO2 (R00268, EC 1.1.1.42). Catalysed by isocitrate dehydrogenase: IDH2, IDH1. Alternatively: Isocitrate + NADP+ <=> 2-Oxoglutarate + CO2 + NADPH + H+ (R00267, EC 1.1.1.42). Catalysed by isocitrate dehydrogenase: IDH2, IDH1. Alternatively: Isocitrate + NAD+ <=> 2-Oxoglutarate + CO2 + NADH + H+ (R00709, EC 1.1.1.41). Catalysed by isocitrate dehydrogenase (NAD+): IDH3G (138379169), IDH3A (138391595), IDH3B (138401093).

## Further reactions
3-Methyl-2-oxobutanoic acid <=> L-Valine. L-Valine + 2-Oxoglutarate <=> 3-Methyl-2-oxobutanoic acid + L-Glutamate (R01214, EC 2.6.1.42). Catalysed by branched-chain amino acid aminotransferase: BCAT2 (138374709), BCAT1 (138396676).
(S)-3-Methyl-2-oxopentanoic acid <=> L-Isoleucine. L-Isoleucine + 2-Oxoglutarate <=> (S)-3-Methyl-2-oxopentanoic acid + L-Glutamate (R02199, EC 2.6.1.42). Catalysed by branched-chain amino acid aminotransferase: BCAT2, BCAT1.
L-Glutamate => N-Acetyl-L-glutamate. Acetyl-CoA + L-Glutamate <=> CoA + N-Acetyl-L-glutamate (R00259, EC 2.3.1.1). Catalysed by N-acetylglutamate synthase: NAGS (138392166).
N-Acetylornithine => L-Ornithine. N-Acetylornithine + H2O <=> Acetate + L-Ornithine (R00669, EC 3.5.1.14). Catalysed by aminoacylase: ACY1 (138388204).
2-Oxoglutarate <=> L-Glutamate. L-Alanine + 2-Oxoglutarate <=> Pyruvate + L-Glutamate (R00258, EC 2.6.1.2). Catalysed by alanine transaminase: GPT2 (138373885), GPT (138381972).
Links 2-Oxoglutarate + L-Phenylalanine and L-Glutamate + Phenylpyruvate. L-Phenylalanine + 2-Oxoglutarate <=> Phenylpyruvate + L-Glutamate (R00694, EC 2.6.1.1). Catalysed by aspartate aminotransferase, cytoplasmic: GOT1 (138376618), GOT1L1 (138393784); aspartate aminotransferase, mitochondrial: GOT2 (138402167).
Links 2-Oxoglutarate + L-Tyrosine and L-Glutamate + 3-(4-Hydroxyphenyl)pyruvate. L-Tyrosine + 2-Oxoglutarate <=> 3-(4-Hydroxyphenyl)pyruvate + L-Glutamate (R00734, EC 2.6.1.1). Catalysed by aspartate aminotransferase, cytoplasmic: GOT1, GOT1L1; aspartate aminotransferase, mitochondrial: GOT2.
2-Oxoglutarate => Succinyl-CoA. 2-Oxoglutarate + CoA + NAD+ <=> Succinyl-CoA + CO2 + NADH + H+ (R08549, EC 1.2.1.105). Catalysed by 2-oxoglutarate dehydrogenase E1 component: OGDHL (138375961), OGDH (138377451); dihydrolipoyl dehydrogenase: DLD (138376787); 2-oxoglutarate dehydrogenase E2 component (dihydrolipoamide succinyltransferase): DLST (138380730).
2-Oxoadipate => Glutaryl-CoA. 2-Oxoadipate + CoA + NAD+ <=> Glutaryl-CoA + CO2 + NADH + H+ (R01933, EC 1.2.1.-). Catalysed by dihydrolipoyl dehydrogenase: DLD; 2-oxoglutarate dehydrogenase E2 component (dihydrolipoamide succinyltransferase): DLST; 2-oxoadipate dehydrogenase E1 component: DHTKD1 (138375370).
Pyruvate => Acetyl-CoA. Pyruvate + CoA + NAD+ <=> Acetyl-CoA + CO2 + NADH + H+ (R00209, EC 1.2.1.104). Catalysed by pyruvate dehydrogenase E1 component subunit alpha: PDHA1 (138378726), PDHA2 (138393944); pyruvate dehydrogenase E1 component subunit beta: PDHB (138386959); dihydrolipoyl dehydrogenase: DLD; pyruvate dehydrogenase E2 component (dihydrolipoyllysine-residue acetyltransferase): DLAT (138383830).
3-Methyl-2-oxobutanoic acid => 2-Methylpropanoyl-CoA. 3-Methyl-2-oxobutanoic acid + CoA + NAD+ <=> 2-Methylpropanoyl-CoA + CO2 + NADH + H+ (R01210, EC 1.2.1.25). Catalysed by 2-oxoisovalerate dehydrogenase E1 component subunit alpha: BCKDHA (138374179); 2-oxoisovalerate dehydrogenase E1 component subunit beta: BCKDHB (138395148); dihydrolipoyl dehydrogenase: DLD; 2-oxoisovalerate dehydrogenase E2 component (dihydrolipoyl transacylase): DBT (138389723).
2-Oxobutanoate <=> (S)-2-Aminobutanoate. (S)-2-Aminobutanoate + 2-Oxoglutarate <=> 2-Oxobutanoate + L-Glutamate (R10991, EC 2.6.1.42). Catalysed by branched-chain amino acid aminotransferase: BCAT2, BCAT1.
2-Oxobutanoate <=> (S)-2-Aminobutanoate. L-Alanine + 2-Oxobutanoate <=> Pyruvate + (S)-2-Aminobutanoate (R10992, EC 2.6.1.44). Catalysed by alanine-glyoxylate transaminase / (R)-3-amino-2-methylpropionate-pyruvate transaminase: AGXT2 (138398283).
(S)-3-Methyl-2-oxopentanoic acid => (S)-2-Methylbutanoyl-CoA. (S)-3-Methyl-2-oxopentanoic acid + CoA + NAD+ <=> (S)-2-Methylbutanoyl-CoA + CO2 + NADH + H+ (R03171, EC 1.2.1.25). Catalysed by 2-oxoisovalerate dehydrogenase E1 component subunit alpha: BCKDHA; 2-oxoisovalerate dehydrogenase E1 component subunit beta: BCKDHB; dihydrolipoyl dehydrogenase: DLD; 2-oxoisovalerate dehydrogenase E2 component (dihydrolipoyl transacylase): DBT.
Oxaloacetate <=> L-Aspartate. L-Aspartate + 2-Oxoglutarate <=> Oxaloacetate + L-Glutamate (R00355, EC 2.6.1.1). Catalysed by aspartate aminotransferase, cytoplasmic: GOT1, GOT1L1; aspartate aminotransferase, mitochondrial: GOT2.
4-Methyl-2-oxopentanoate <=> L-Leucine. L-Leucine + 2-Oxoglutarate <=> 4-Methyl-2-oxopentanoate + L-Glutamate (R01090, EC 2.6.1.42). Catalysed by branched-chain amino acid aminotransferase: BCAT2, BCAT1.
4-Methyl-2-oxopentanoate => 3-Methylbutanoyl-CoA. 4-Methyl-2-oxopentanoate + CoA + NAD+ <=> 3-Methylbutanoyl-CoA + CO2 + NADH + H+ (R01651, EC 1.2.1.25). Catalysed by 2-oxoisovalerate dehydrogenase E1 component subunit alpha: BCKDHA; 2-oxoisovalerate dehydrogenase E1 component subunit beta: BCKDHB; dihydrolipoyl dehydrogenase: DLD; 2-oxoisovalerate dehydrogenase E2 component (dihydrolipoyl transacylase): DBT.
L-Alanine <=> Pyruvate. L-Alanine + Glyoxylate <=> Pyruvate + Glycine (R00369, EC 2.6.1.44). Catalysed by alanine-glyoxylate transaminase / (R)-3-amino-2-methylpropionate-pyruvate transaminase: AGXT2; alanine-glyoxylate transaminase / serine-glyoxylate transaminase / serine-pyruvate transaminase: AGXT (138401177).
Links 2-Oxo-5-methylthiopentanoic acid and Homomethionine. 2-Oxo-5-methylthiopentanoic acid + L-Amino acid <=> Homomethionine + 2-Oxo acid (R08622, EC 2.6.1.-). Catalysed by branched-chain amino acid aminotransferase: BCAT2, BCAT1.
Links 2-Oxo-6-methylthiohexanoic acid and Dihomomethionine. 2-Oxo-6-methylthiohexanoic acid + L-Amino acid <=> Dihomomethionine + 2-Oxo acid (R08626, EC 2.6.1.-). Catalysed by branched-chain amino acid aminotransferase: BCAT2, BCAT1.

## Modules complete in this genome
Citrate cycle, first carbon oxidation, oxaloacetate => 2-oxoglutarate (M00010)
Citrate cycle, second carbon oxidation, 2-oxoglutarate => oxaloacetate (M00011)
Pyruvate oxidation, pyruvate => acetyl-CoA (M00307)
